One subsystem of 1973156.3 (emmamglass/bacterialvaginosis_interactions), a genome-scale metabolic model of Gardnerella sp. KA00735: 9 reactions and 6 genes.
The model file names no subsystems; reactions are grouped by the subsystem or pathway that their identifiers have in BiGG, VMH, KEGG or MetaCyc, so a group may be only a fragment of its pathway.
Gene identifiers with a prefix, such as gva:HMPREF0424_0313, appear to be sequence matches in KEGG and can belong to other species.

1. Atp:(R)-5-Diphosphomevalonate Carboxy-Lyase (Adding Atp; Isopentenyl-Diphosphate-Forming), EC 4.1.1.33
   5-diphosphomevalonate + ATP → Isopentenyldiphosphate + ADP + Phosphate + CO2  (cytosol)
   Genes: gva:HMPREF0424_0313

2. Isopentenylpyrophosphate Isomerase, EC 5.3.3.2
   Isopentenyldiphosphate ⇌ DMAPP  (cytosol)
   Genes: gva:HMPREF0424_0314

3. (2E,6E)-farnesyl diphosphate synthetase, EC 2.5.1.1
   Isopentenyldiphosphate + DMAPP → PPi + H+ + Geranyldiphosphate  (cytosol)
   Genes: gva:HMPREF0424_0690

4. (2E,6E)-farnesyl diphosphate synthase, EC 2.5.1.10
   Geranyldiphosphate + Isopentenyldiphosphate → Farnesyldiphosphate + PPi + H+  (cytosol)
   Genes: gva:HMPREF0424_0690

5. Trans,Trans-Farnesyl-Diphosphate:Isopentenyl-Diphosphate Farnesyltranstransferase, EC 2.5.1.29
   Isopentenyldiphosphate + Farnesyldiphosphate → Geranylgeranyl diphosphate + PPi + H+  (cytosol)
   Genes: gva:HMPREF0424_0690

6. Di-Trans,Poly-Cis-Decaprenyl-Diphosphate:Isopentenyl-Diphosphate, EC 2.5.1.31
   trans,trans,cis-Geranylgeranyl diphosphate + 7 Isopentenyldiphosphate → 7 PPi + 7 H+ + Bactoprenyl diphosphate  (cytosol)
   Genes: gvg:HMPREF0421_20508

7. (E)-4-hydroxy-3-methylbut-2-en-1-yl diphosphate reductase, EC 1.17.1.2
   1-Hydroxy-2-methyl-2-butenyl 4-diphosphate + NADH + H+ → H2O + NAD + DMAPP  (cytosol)
   Genes: mtho:MOTHE_c13140

8. (E)-4-hydroxy-3-methylbut-2-en-1-yl diphosphate reductase, EC 1.17.1.2
   NADPH + H+ + 1-Hydroxy-2-methyl-2-butenyl 4-diphosphate → H2O + NADP + Isopentenyldiphosphate  (cytosol)
   Genes: mtho:MOTHE_c13140

9. Hydroxymethylglutaryl-Coa Reductase, EC 1.1.1.88
   Mevalonic acid + 2 NAD + CoA ⇌ 2 NADH + 2 H+ + HMG-CoA  (cytosol)
   Genes: gva:HMPREF0424_0360

Subsystem: Terpenoid backbone biosynthesis